De Novo Triacylglycerol Biosynthesis TG(i-19:0/22:0/15:0) (SMP0039649, PW040553)

Organism: Homo sapiens
Category: Metabolite Pathway / Metabolic

Description:
A triglyceride (TG, triacylglycerol, TAG, or triacylglyceride) is an ester derived from glycerol and three fatty acids. Triglycerides are the main constituents of body fat in humans and other animals, as well as vegetable fat. They are also present in the blood to enable the bidirectional transference of adipose fat and blood glucose from the liver, and are a major component of human skin oils. (Wikipedia) De novo biosynthesis of triglycerides is also known as the phosphatidic acid pathway, and it is mainly associated with the liver and adipose tissue. All membrane-localized enzymes are coloured dark green in the image. First, dihydroxyacetone phosphate (or glycerone phosphate) from glycolysis is used by the cytosolic enzyme glycerol-3-phosphate dehydrogenase [NAD(+)] to synthesize sn-glycerol 3-phosphate. Second, the mitochondrial outer membrane enzyme glycerol-3-phosphate acyltransferase esterifies an acyl-group to the sn-1 position of sn-glycerol 3-phosphate to form 1-acyl-sn-glycerol 3-phosphate (lysophosphatidic acid or LPA). The next three steps are localized to the endoplasmic reticulum membrane. The enzyme 1-acyl-sn-glycerol-3-phosphate acyltransferase converts LPA into phosphatidic acid (1,2-diacyl-sn-glycerol 3-phosphate) by esterifying an acyl-group to the sn-2 position of the glycerol backbone. Next, magnesium-dependent phosphatidate phosphatase catalyzes the conversion of phosphatidic acid into diacylglycerol. Last, the enzyme diacylglycerol O-acyltransferase synthesizes triacylglycerol from diacylglycerol and a fatty acyl-CoA.

Reactions:
1. NADH + Dihydroxyacetone phosphate + Hydrogen Ion => NAD + Glycerol 3-phosphate; enzyme: Glycerol-3-phosphate dehydrogenase [NAD(+)], cytoplasmic (GPD1)
2. Isononadecanoyl-CoA + Glycerol 3-phosphate => Coenzyme A + LPA(i-19:0/0:0); enzyme: Glycerol-3-phosphate acyltransferase 1, mitochondrial (GPAM)
3. LPA(i-19:0/0:0) + Docosanoyl-CoA => Coenzyme A + PA(i-19:0/22:0); enzyme: 1-acyl-sn-glycerol-3-phosphate acyltransferase alpha (AGPAT1)
4. Water + PA(i-19:0/22:0) => DG(i-19:0/22:0/0:0) + Phosphate; enzyme: Phosphatidate phosphatase LPIN1 (LPIN1)
5. Pentadecanoyl-CoA + DG(i-19:0/22:0/0:0) => Coenzyme A + TG(i-19:0/22:0/15:0); enzyme: Diacylglycerol O-acyltransferase 1 (DGAT1)

Linked pathways:
Glycolysis via Dihydroxyacetone phosphate

Proteins:
Glycerol-3-phosphate acyltransferase 1, mitochondrial (GPAM, Q9HCL2); Glycerol-3-phosphate dehydrogenase [NAD(+)], cytoplasmic (GPD1, P21695); 1-acyl-sn-glycerol-3-phosphate acyltransferase alpha (AGPAT1, Q99943); Diacylglycerol O-acyltransferase 1 (DGAT1, O75907); Phosphatidate phosphatase LPIN1 (LPIN1, Q14693)

Metabolites:
Coenzyme A; DG(i-19:0/22:0/0:0); Dihydroxyacetone phosphate; Docosanoyl-CoA; Glycerol 3-phosphate; Hydrogen Ion; Isononadecanoyl-CoA; LPA(i-19:0/0:0); NAD; NADH; PA(i-19:0/22:0); Pentadecanoyl-CoA; Phosphate; TG(i-19:0/22:0/15:0); Water

References:
PMID 18238778, PMID 21873652, PMID 16214399, PMID 8944226, PMID 24549054, PMID 7772607, PMID 14702039, PMID 17974005